One subsystem of SRR9220802.asm1 (Gibbons-Lab/2021_microbiome_course_data), a genome-scale metabolic model of an organism or community that the file does not name: 4 reactions and 5 genes.
The model file names no subsystems; reactions are grouped by the subsystem or pathway that their identifiers have in BiGG, VMH, KEGG or MetaCyc, so a group may be only a fragment of its pathway.

- Formaldehyde + H2O + NAD+ → Formate + 2 H+ + NADH in the cytosol. Aldehyde dehydrogenase  formaldehyde  NAD (EC 1.2.1.46), encoded by k141_10_161 or k141_16_153.
- Formyl-CoA(4-) + H2O → CoA + Formate + H+ in the cytosol. Formyl coa hydrolase (EC 3.1.2.10), encoded by k141_10_58.
- Carboxymycobactin T (R=8 carbon, final carbon is carboxyl group) [cytosol] + Iron (Fe3+) [extracellular space] → Iron(III) chelated carboxymycobactin T (R=8 carbon, final carbon is carboxyl group) [cytosol]. CMCBTFL, encoded by k141_0_66 and k141_26_84.
- Iron(III) chelated carboxymycobactin T (R=8 carbon, final carbon is carboxyl group) → Carboxymycobactin T (R=8 carbon, final carbon is carboxyl group) + Iron (Fe3+) + H+ in the cytosol. CMCBTFU, encoded by k141_0_66 and k141_26_84.

Subsystem: Redox Metabolism